Tyrosine metabolism in an organism or community that the file does not name
Subsystem of SRR9219842.asm1 (Gibbons-Lab/2021_microbiome_course_data), a genome-scale metabolic model of an organism or community that the file does not name. It holds 5 reactions and 3 genes.
The model file names no subsystems; reactions are grouped by the subsystem or pathway that their identifiers have in BiGG, VMH, KEGG or MetaCyc, so a group may be only a fragment of its pathway.

- Homogentisate + O2 → 4 Maleylacetoacetate + H+ in the cytosol. Homogentisateoxygen 1 2 oxidoreductase  decyclizing (EC 1.13.11.5), no gene assigned. Rhea 15449, 15450; KEGG R02519; MetaNetX MNXR100628.
- 4 Maleylacetoacetate → 4 Fumarylacetoacetate in the cytosol. Maleylacetoacetate isomerase (EC 5.2.1.2), encoded by k141_768_3. Rhea 14817, 14818; KEGG R03181; MetaNetX MNXR101325.
- 4 Fumarylacetoacetate + H2O → Acetoacetate + Fumarate + H+ in the cytosol. Fumarylacetoacetase (EC 3.7.1.2), no gene assigned. Rhea 10244, 10245; KEGG R01364; MetaNetX MNXR99706.
- 2-Hydroxyhepta-2-4-dienedioate ⇌ 2-Oxohept-3-ene-1,7-dioate in the cytosol. 2-hydroxyhepta-2,4-diene-1,7-dioate isomerase, encoded by k141_1074_65. MetaNetX MNXR143163.
- 2-Oxohept-3-ene-1,7-dioate + H2O → 2,4-Dihydroxyhept-2-enedioate in the cytosol. 2-oxo-hept-3-ene-1,7-dioate hydratase (EC 4.2.1.-), encoded by k141_1074_69. KEGG R04132; MetaNetX MNXR143260.

Genes: k141_1074_65, k141_768_3, k141_1074_69